AGORA2 Salmonella enterica subsp enterica serovar Agona str 53 F 08: Bile acid metabolism
Organism: Salmonella enterica subsp enterica serovar Agona str 53 F 08
3 reactions and 2 genes.

reaction | equation | compartment | EC | gene rule | PMID
Glycodeoxycholate hydrolysis by bile salt hydrolase (EC 3.5.1.24), periplasmatic | Glycodeoxycholic Acid + H2O -> deoxycholic acid + Glycine + H+ | periplasm | - | - | -
rxn03289 | 3alpha,7alpha,12alpha,24-Tetrahydroxy-5beta-cholestanoyl-CoA + NAD+ <-> 3alpha,7alpha,12alpha-trihydroxy-24-oxo-5beta-cholestan-26-oyl-CoA(4-) + H+ + NADH | cytosol | - | SA53_RS23820 or SA53_RS07725 | -
Taurodeoxycholate hydrolysis by bile salt hydrolase (EC 3.5.1.24), periplasmatic | H2O + Taurodeoxycholic acid -> deoxycholic acid + Taurine | periplasm | - | - | -

Genes: SA53_RS23820, SA53_RS07725